Path2Models BMID000000141230: Flavonoid biosynthesis
Organism: Spirosoma linguale (strain ATCC 33905 / DSM 74 / LMG 10896)
1 reaction and 1 gene.
The model assigns no subsystems; reactions are grouped by the KEGG pathway of their KEGG reaction, so a group may be only a fragment of its pathway. Arrows are two-way because the pipeline did not curate directions.

- H(+) + S-adenosyl-L-homocysteine + feruloyl-CoA <=> S-adenosyl-L-methionine + caffeoyl-CoA in the intracellular. S-Adenosyl-L-methionine:caffeoyl-CoA 3-O-methyltransferase (EC 2.1.1.104), encoded by MetaCyc_GHKB_473_MONOMER. KEGG R01942.